Pathway: Tyrosine metabolism - Rhodococcus sp. DK17
KEGG pathway rhdk00350
Organism: Rhodococcus sp. DK17 (Prokaryotes > Bacteria > Actinomycetota > Rhodococcus)
Projected from a reference pathway through KEGG orthologs, so not all of it need apply to this organism.
Only part of this genome's gene assignments is listed here.
Class: Metabolism > Amino acid metabolism

Reactions
4-Fumarylacetoacetate => Acetoacetate + Fumarate. Acetoacetate + Fumarate <=> 4-Fumarylacetoacetate + H2O (R01364, EC 3.7.1.2). Catalysed by fumarylacetoacetase: fahA (PST05_11725).
2-Hydroxyhepta-2,4-dienedioate => 2,4-Dihydroxyhept-2-enedioate. 2-Hydroxyhepta-2,4-dienedioate + H2O <=> 2,4-Dihydroxyhept-2-enedioate (R06897, EC 4.2.1.-). Catalysed by 2-oxo-hept-3-ene-1,7-dioate hydratase: hpaH (PST05_42895).
2,4-Dihydroxyhept-2-enedioate => Succinate semialdehyde. Succinate semialdehyde + Pyruvate <=> 2,4-Dihydroxyhept-2-enedioate (R01647, EC 4.1.2.52). Catalysed by 4-hydroxy-2-oxoheptanedioate aldolase: bphF (PST05_42900).
2-Oxohept-3-enedioate => 2,4-Dihydroxyhept-2-enedioate. 2-Oxohept-3-enedioate + H2O <=> 2,4-Dihydroxyhept-2-enedioate (R04132, EC 4.2.1.-). Catalysed by 2-oxo-hept-3-ene-1,7-dioate hydratase: hpaH.
